Peptide metabolism in Escherichia coli E101
Subsystem of AGORA2 Escherichia coli E101, a genome-scale metabolic model of Escherichia coli E101, version 2.01. It holds 18 reactions and 10 genes.

reaction | equation | compartment | EC | gene rule | PMID
Hydrolysis of L-alanyl-L-aspartate | L-alanyl-L-aspartate + Water <-> L-alanine + L-aspartate | cytosol | 3.4.11.23 | (ESOG_RS13440 or WP_001018194.1) or ESOG_RS23200 or ESOG_RS03015 or ESOG_RS19945 or ESOG_RS10620 or ESOG_RS07535 or (ESOG_RS07965 or WP_000133577.1) or (ESOG_RS07535 or ESOG_RS23425) | -
Hydrolysis of L-alanyl-L-glutamine | L-alanyl-L-glutamine + Water <-> L-alanine + L-glutamine | cytosol | 3.4.11.23 | (WP_001018194.1 or ESOG_RS13440) or ESOG_RS23200 or ESOG_RS03015 or ESOG_RS19945 or ESOG_RS10620 or ESOG_RS07535 or (WP_000133577.1 or ESOG_RS07965) or (ESOG_RS07535 or ESOG_RS23425) | -
Hydrolysis of L-alanyl-L-glutamate | L-alanyl-L-glutamate + Water <-> L-alanine + L-glutamate | cytosol | 3.4.11.23 | (ESOG_RS13440 or WP_001018194.1) or ESOG_RS23200 or ESOG_RS03015 or ESOG_RS19945 or ESOG_RS10620 or ESOG_RS07535 or (WP_000133577.1 or ESOG_RS07965) or (ESOG_RS23425 or ESOG_RS07535) | -
Hydrolysis of L-alanylglycine | L-alanylglycine + Water <-> L-alanine + Glycine | cytosol | 3.4.11.23 | (ESOG_RS13440 or WP_001018194.1) or ESOG_RS23200 or ESOG_RS03015 or ESOG_RS19945 or ESOG_RS10620 or ESOG_RS07535 or (WP_000133577.1 or ESOG_RS07965) or (ESOG_RS07535 or ESOG_RS23425) | -
Hydrolysis of L-alanyl-L-histidine | L-alanyl-L-histidine + Water <-> L-alanine + L-histidine | cytosol | 3.4.11.23 | (ESOG_RS13440 or WP_001018194.1) or ESOG_RS23200 or ESOG_RS03015 or ESOG_RS19945 or ESOG_RS10620 or ESOG_RS07535 or (WP_000133577.1 or ESOG_RS07965) or (ESOG_RS07535 or ESOG_RS23425) | -
Hydrolysis of L-alanyl-L-leucine | L-alanyl-L-leucine + Water <-> L-alanine + L-leucine | cytosol | 3.4.11.23 | (WP_001018194.1 or ESOG_RS13440) or ESOG_RS23200 or ESOG_RS03015 or ESOG_RS19945 or ESOG_RS10620 or ESOG_RS07535 or (WP_000133577.1 or ESOG_RS07965) or (ESOG_RS23425 or ESOG_RS07535) | -
Hydrolysis of L-alanyl-L-threonine | L-alanyl-L-threonine + Water <-> L-alanine + L-threonine | cytosol | 3.4.11.23 | (ESOG_RS13440 or WP_001018194.1) or ESOG_RS23200 or ESOG_RS03015 or ESOG_RS19945 or ESOG_RS10620 or ESOG_RS07535 or (WP_000133577.1 or ESOG_RS07965) or (ESOG_RS07535 or ESOG_RS23425) | -
Hydrolysis of L-methionyl-L-alanine | Water + L-methionyl-L-alanine <-> L-alanine + L-methionine | cytosol | 3.4.11.23 | (ESOG_RS13440 or WP_001018194.1) or ESOG_RS23200 or ESOG_RS03015 or ESOG_RS19945 or ESOG_RS10620 or ESOG_RS07535 or (WP_000133577.1 or ESOG_RS07965) or (ESOG_RS23425 or ESOG_RS07535) | -
Hydrolysis of Glycyl-L-methionine | Glycyl-L-methionine + Water <-> Glycine + L-methionine | cytosol | 3.4.11.23 | (ESOG_RS13440 or WP_001018194.1) or ESOG_RS23200 or ESOG_RS03015 or ESOG_RS19945 or ESOG_RS10620 or ESOG_RS07535 or (ESOG_RS07965 or WP_000133577.1) or (ESOG_RS23425 or ESOG_RS07535) | -
Hydrolysis of Glycyl-L-asparagine | Glycyl-L-asparagine + Water <-> L-asparagine + Glycine | cytosol | 3.4.11.23 | (WP_001018194.1 or ESOG_RS13440) or ESOG_RS23200 or ESOG_RS03015 or ESOG_RS19945 or ESOG_RS10620 or ESOG_RS07535 or (WP_000133577.1 or ESOG_RS07965) or (ESOG_RS07535 or ESOG_RS23425) | -
Hydrolysis of Glycyl-L-aspartate | Glycyl-L-aspartate + Water <-> L-aspartate + Glycine | cytosol | 3.4.11.23 | (WP_001018194.1 or ESOG_RS13440) or ESOG_RS23200 or ESOG_RS03015 or ESOG_RS19945 or ESOG_RS10620 or ESOG_RS07535 or (ESOG_RS07965 or WP_000133577.1) or (ESOG_RS07535 or ESOG_RS23425) | -
Hydrolysis of Glycyl-L-glutamine | Glycyl-L-glutamine + Water <-> L-glutamine + Glycine | cytosol | 3.4.11.23 | (ESOG_RS13440 or WP_001018194.1) or ESOG_RS23200 or ESOG_RS03015 or ESOG_RS19945 or ESOG_RS10620 or ESOG_RS07535 or (WP_000133577.1 or ESOG_RS07965) or (ESOG_RS23425 or ESOG_RS07535) | -
Hydrolysis of Glycyl-L-glutamate | Glycyl-L-glutamate + Water <-> L-glutamate + Glycine | cytosol | 3.4.11.23 | (ESOG_RS13440 or WP_001018194.1) or ESOG_RS23200 or ESOG_RS03015 or ESOG_RS19945 or ESOG_RS10620 or ESOG_RS07535 or (WP_000133577.1 or ESOG_RS07965) or (ESOG_RS23425 or ESOG_RS07535) | -
Hydrolysis of Glycylleucine | Glycylleucine + Water <-> Glycine + L-leucine | cytosol | 3.4.11.2 | (ESOG_RS13440 or WP_001018194.1) or ESOG_RS23200 or ESOG_RS03015 or ESOG_RS19945 or ESOG_RS10620 or ESOG_RS07535 or (WP_000133577.1 or ESOG_RS07965) or (ESOG_RS07535 or ESOG_RS23425) | -
Hydrolysis of Glycylphenylalanine | Glycylphenylalanine + Water <-> Glycine + L-phenylalanine | cytosol | 3.4.11.2 | (ESOG_RS13440 or WP_001018194.1) or ESOG_RS23200 or ESOG_RS03015 or ESOG_RS19945 or ESOG_RS10620 or ESOG_RS07535 or (ESOG_RS07965 or WP_000133577.1) or (ESOG_RS23425 or ESOG_RS07535) | -
Hydrolysis of Prolylglycine | Glycylproline + Water <-> Glycine + L-proline | cytosol | 3.4.13.18 | (WP_001018194.1 or ESOG_RS13440) or ESOG_RS23200 or ESOG_RS03015 or ESOG_RS19945 or ESOG_RS10620 or ESOG_RS07535 or (WP_000133577.1 or ESOG_RS07965) or (ESOG_RS23425 or ESOG_RS07535) | -
Hydrolysis of Glycyl-L-tyrosine | Glycyl-L-tyrosine + Water <-> Glycine + L-tyrosine | cytosol | 3.4.11.23 | (WP_001018194.1 or ESOG_RS13440) or ESOG_RS23200 or ESOG_RS03015 or ESOG_RS19945 or ESOG_RS10620 or ESOG_RS07535 or (WP_000133577.1 or ESOG_RS07965) or (ESOG_RS23425 or ESOG_RS07535) | -
Gly-Cys aminopeptidase | Gly-Cys + Water -> L-cysteine + Glycine | cytosol | - | (WP_001018194.1 or ESOG_RS13440) or ESOG_RS23200 or ESOG_RS03015 or ESOG_RS19945 or ESOG_RS10620 or ESOG_RS07535 or (WP_000133577.1 or ESOG_RS07965) or (ESOG_RS23425 or ESOG_RS07535) | -